One subsystem of AGORA2 Acinetobacter baumannii AB 1595 8, a genome-scale metabolic model of Acinetobacter baumannii AB 1595 8, version 2.01: 3 reactions and 1 gene.

- Water + 1D-myo-inositol 1-phosphate(2-) => myo-inositol + hydrogenphosphate in the cytosol. Myo-Inositol 1-Phosphatase (EC 3.1.3.25), encoded by B744_RS0113110.
- Water + 1D-myo-inositol 3-phosphate(2-) => myo-inositol + hydrogenphosphate in the cytosol. Myo-Inositol 3-Phosphatase (EC 3.1.3.25), encoded by B744_RS0113110.
- Water + 1D-myo-inositol 4-phosphate(2-) => myo-inositol + hydrogenphosphate in the cytosol. Myo-Inositol 4-Phosphatase (EC 3.1.3.25), encoded by B744_RS0113110.

Subsystem: Inositol phosphate metabolism